Nucleotide interconversion in an organism or community that the file does not name
Subsystem of BiGG (Jingyi-Cai/OptME), a genome-scale metabolic model of an organism or community that the file does not name. It holds 5 reactions.
The model file names no subsystems; reactions are grouped by the subsystem or pathway that their identifiers have in BiGG, VMH, KEGG or MetaCyc, so a group may be only a fragment of its pathway.

- ATP + Deoxyadenosine => ADP + DAMP + H+ in the nucleus. Deoxyadenosine kinase, nuclear (EC 2.7.1.145, 2.7.1.74, 2.7.1.76), no gene assigned.
- ATP + H+ + Sulfate => Adenosine 5'-phosphosulfate + Diphosphate in the nucleus. Sulfate adenylyltransferase, nuclear (EC 2.7.7.4), no gene assigned.
- Adenosine 5'-phosphosulfate + ATP => ADP + H+ + 3'-Phosphoadenylyl sulfate in the nucleus. Adenylyl-sulfate kinase, nuclear (EC 2.7.1.25), no gene assigned.
- Guanosine + H2O + H+ => Ammonium + Xanthosine in the cytosol. Guanosine aminohydrolase EC:3.5.4.15, no gene assigned.
- DUMP + Reduced FMN + 5,10-Methylenetetrahydrofolate => DTMP + FMN + 5,6,7,8-Tetrahydrofolate in the cytosol. TMDSf (EC 2.1.1.45), no gene assigned.